One subsystem of GFM_TBhypometabat9906_SEED_model (celawson87/reverseEcology), a genome-scale metabolic model of an organism or community that the file does not name: 3 reactions and 4 genes.
The model file names no subsystems; reactions are grouped by the subsystem or pathway that their identifiers have in BiGG, VMH, KEGG or MetaCyc, so a group may be only a fragment of its pathway.

1. 5-Aminolevulinate hydro-lyase(adding 5-aminolevulinate and, EC 4.2.1.24
   2 5-Aminolevulinate → H+ + 2 H2O + Porphobilinogen  (cytosol_0)
   Genes: kb|g.234916.CDS.816

2. (S)-4-Amino-5-oxopentanoate 4,5-aminomutase, EC 5.4.3.8
   5-Aminolevulinate ⇌ L-Glutamate1-semialdehyde  (cytosol_0)
   Genes: kb|g.234916.CDS.817 or kb|g.234916.CDS.580

3. L-Glutamate:tRNA(Glu) ligase (AMP-forming), EC 6.1.1.24
   H+ + ATP + tRNA-Glu + L-Glutamate → AMP + L-Glutamyl-tRNA-Glu + PPi  (cytosol_0)
   Genes: kb|g.234916.CDS.219

Subsystem: Porphyrin and chlorophyll metabolism